Pathway: Taurine and hypotaurine metabolism - Mycobacterium intracellulare subsp. intracellulare
KEGG pathway mid00430
Organism: Mycobacterium intracellulare subsp. intracellulare (Prokaryotes > Bacteria > Actinomycetota > Mycobacterium)
Genes are placed on KEGG's reference pathway by orthology. The organism may not use every step.
Class: Metabolism > Metabolism of other amino acids

## Phosphate acetyltransferase-acetate kinase pathway, acetyl-CoA => acetate (module M00579, complete in this genome)
1) Acetyl-CoA <=> Acetyl phosphate. Acetyl-CoA + Orthophosphate <=> CoA + Acetyl phosphate (R00230, EC 2.3.1.8). Catalysed by phosphate acetyltransferase: MIP_07068.
2) Acetyl phosphate <=> Acetate. ATP + Acetate <=> ADP + Acetyl phosphate (R00315, EC 2.7.2.1). Catalysed by acetate kinase: MIP_07066.

## Further reactions
- L-Cysteate => Taurine. L-Cysteate <=> Taurine + CO2 (R01682, EC 4.1.1.15). Catalysed by glutamate decarboxylase: MIP_06405.
- L-Glutamate => 2-Oxoglutarate. L-Glutamate + NAD+ + H2O <=> 2-Oxoglutarate + Ammonia + NADH + H+ (R00243, EC 1.4.1.2). Catalysed by glutamate dehydrogenase: MIP_02479.
- Taurine => 5-L-Glutamyl-taurine. (5-L-Glutamyl)-peptide + Taurine <=> Peptide + 5-L-Glutamyl-taurine (R01687, EC 2.3.2.2). Catalysed by gamma-glutamyltranspeptidase / glutathione hydrolase: MIP_01099.
- L-Alanine <=> Pyruvate. L-Alanine + NAD+ + H2O <=> Pyruvate + Ammonia + NADH + H+ (R00396, EC 1.4.1.1). Catalysed by alanine dehydrogenase: MIP_05268.
- 3-Sulfino-L-alanine => Hypotaurine. 3-Sulfino-L-alanine <=> Hypotaurine + CO2 (R02466, EC 4.1.1.15). Catalysed by glutamate decarboxylase: MIP_06405.

## Modules complete in this genome
- Phosphate acetyltransferase-acetate kinase pathway, acetyl-CoA => acetate (M00579)
